One subsystem of Staphylococcus aureus subsp. aureus Mu3 SEED model (ModelSEED/ProjectNotebooks), a genome-scale metabolic model of Staphylococcus aureus subsp. aureus Mu3: 3 reactions and 3 genes.

1. 3-Phospho-D-glycerate:NAD+ 2-oxidoreductase, EC 1.1.1.95
   NAD + 3-Phosphoglycerate ⇌ NADH + H+ + 3-Phosphonooxypyruvate  (cytosol)
   Genes: peg.1591

2. 3-Phosphoserine:2-oxoglutarate aminotransferase, EC 2.6.1.52
   2-Oxoglutarate + phosphoserine ⇌ L-Glutamate + 3-Phosphonooxypyruvate  (cytosol)
   Genes: peg.1590

3. L-O-Phosphoserine phosphohydrolase, EC 3.1.3.3
   H2O + phosphoserine → Phosphate + L-Serine + H+  (cytosol)
   Genes: peg.1592

Genes: peg.1591, peg.1590, peg.1592

Subsystem: Serine Biosynthesis